Inositol phosphate metabolism in Helicobacter hepaticus (strain ATCC 51449 / 3B1)
Subsystem of Path2Models BMID000000141955, a genome-scale metabolic model of Helicobacter hepaticus (strain ATCC 51449 / 3B1). It holds 4 reactions and 3 genes.
The model assigns no subsystems; reactions are grouped by the KEGG pathway of their KEGG reaction, so a group may be only a fragment of its pathway. Arrows are two-way because the pipeline did not curate directions.

- glycerone phosphate <=> D-glyceraldehyde 3-phosphate in the intracellular. D-glyceraldehyde-3-phosphate aldose-ketose-isomerase (EC 5.3.1.1), encoded by HH1315 or MetaCyc_GHUA_1352_MONOMER.
- H2O + 1D-myo-inositol 3-phosphate(2-) <=> myo-inositol + phosphate in the intracellular. 1D-myo-Inositol 3-phosphate phosphohydrolase (EC 3.1.3.25), encoded by HH1239.
- H2O + 1D-myo-inositol 4-phosphate(2-) <=> myo-inositol + phosphate in the intracellular. 1D-myo-Inositol 4-phosphate phosphohydrolase (EC 3.1.3.25), encoded by HH1239.
- H2O + 1D-myo-inositol 1-phosphate(2-) <=> myo-inositol + phosphate in the intracellular. 1D-myo-Inositol 1-phosphate phosphohydrolase (EC 3.1.3.25), encoded by HH1239.